1313.39228 (emmamglass/PATHGENN): Riboflavin metabolism
Organism: an organism or community that the file does not name
10 reactions and 13 genes.
The model file names no subsystems; reactions are grouped by the subsystem or pathway that their identifiers have in BiGG, VMH, KEGG or MetaCyc, so a group may be only a fragment of its pathway.
The model names genes by KEGG entries, such as spx:SPG_0169. These are probably homologs, not this organism's own genes.

reaction | equation | compartment | EC | gene rule | PMID
5-Amino-6-(5-Phosphoribitylamino)Uracil:Nadp+ 1'-Oxidoreductase | 5-Amino-6--5-phosphoribitylaminouracil + NADP <-> NADPH + H+ + 5-Amino-6--5-phosphoribosylaminouracil | cytosol | 1.1.1.193 | spx:SPG_0169 | -
3,4-Dihydroxy-2-butanone 4-phosphate synthase | D-Ribulose5-phosphate -> 3-4-dihydroxy-2-butanone4-phosphate + Formate + H+ | cytosol | 4.1.99.12 | sjj:SPJ_0193 | -
5-amino-6-(D-ribitylamino)uracil butanedionetransferase | 4--1-D-Ribitylamino-5-aminouracil + 3-4-dihydroxy-2-butanone4-phosphate -> 2 H2O + Phosphate + H+ + 6-7-Dimethyl-8--1-D-ribityllumazine | cytosol | 2.5.1.78 | spn:SP_0175 | -
6,7-Dimethyl-8-(1-D-ribityl)lumazine:6,7-dimethyl-8-(1-D-ribityl) | 2 6-7-Dimethyl-8--1-D-ribityllumazine + H+ -> Riboflavin + 4--1-D-Ribitylamino-5-aminouracil | cytosol | 2.5.1.9 | spn:SP_0177 | -
ATP:riboflavin 5'-phosphotransferase | ATP + Riboflavin <-> ADP + FMN | cytosol | 2.7.1.26 | spd:SPD_0994 or sbr:SY1_23010 | -
ATP:FMN adenylyltransferase | ATP + FMN -> PPi + FAD | cytosol | 2.7.7.2 | spd:SPD_0994 or sbr:SY1_23010 | -
Fmn Hydrolase | H2O + FMN -> Phosphate + H+ + Riboflavin | cytosol | 3.1.3.-, 3.1.3.102, 3.1.3.2 | ege:EM595_1046 or ssah:HSISS4_00894 | -
GTP 7,8-8,9-dihydrolase (diphosphate-forming) | 3 H2O + GTP -> PPi + Formate + 3 H+ + 2,5-Diamino-6-(5'-phosphoribosylamino)-4-pyrimidineone | cytosol | 3.5.4.25 | sjj:SPJ_0193 | -
2,5-Diamino-6-hydroxy-4-(5-phosphoribosylamino)-pyrimidine 2-aminohydrolase | 2,5-Diamino-6-(5'-phosphoribosylamino)-4-pyrimidineone + H2O + H+ -> 5-Amino-6--5-phosphoribosylaminouracil + NH3 | cytosol | 3.5.4.26 | spx:SPG_0169 | -
5-amino-6-(5-phosphoribitylamino)uracil phosphatase | H2O + 5-Amino-6--5-phosphoribitylaminouracil -> 4--1-D-Ribitylamino-5-aminouracil + Phosphate | cytosol | 3.1.3.-, 3.1.3.104 | snm:SP70585_0345 or bmet:BMMGA3_09445 or bay:RBAM_004270 or pnp:IJ22_02920 or bsn:BSn5_13635 or ege:EM595_1046 or ssah:HSISS4_00894 | -